One subsystem of The Consensus Genome-Scale Metabolic Model of Yeast (hongzhonglu/digital_cell_course), a genome-scale metabolic model of Saccharomyces cerevisiae S288C: 10 reactions and 5 genes.

- 4-(phosphonooxy)-L-threonine + H2O → 4-hydroxy-L-threonine + phosphate in the cytoplasm. 4-hydroxy-L-threonine synthase (EC 4.2.3.1), encoded by THR4 [YCR053W]. PMID 8082795.
- oxygen + pyridoxine → hydrogen peroxide + pyridoxal in the cytoplasm. pyridoxine oxidase (EC 1.4.3.5), encoded by PDX3 [YBR035C].
- ammonium + 2 H2O + 0.5 oxygen + pyridoxal → 2 hydrogen peroxide + pyridoxamine in the cytoplasm. pyridoxal oxidase (EC 1.4.3.5), encoded by PDX3 [YBR035C].
- ATP + pyridoxamine → ADP + H+ + pyridoxamine 5'-phosphate in the cytoplasm. pyridoxamine kinase, encoded by BUD17 [YNR027W].
- H2O + oxygen + pyridoxamine 5'-phosphate → ammonium + hydrogen peroxide + pyridoxal 5'-phosphate in the cytoplasm. pyridoxamine 5'-phosphate oxidase (EC 1.4.3.5), encoded by PDX3 [YBR035C].
- H2O + pyridoxamine 5'-phosphate → phosphate + pyridoxamine in the cytoplasm. pyridoxamine phosphatase, no gene assigned.
- ATP + pyridoxal → ADP + H+ + pyridoxal 5'-phosphate in the cytoplasm. pyridoxal kinase, encoded by BUD17 [YNR027W].
- NADP(+) + pyridoxine ⇌ H+ + NADPH + pyridoxal in the cytoplasm. Pyridoxine:NADP+ 4-oxidoreductase (EC 1.1.1.65), encoded by YPR127W. added after new annotation (PR #142)
- ATP + pyridoxine → ADP + H+ + pyridoxine 5'-phosphate in the cytoplasm. pyridoxine kinase (EC 2.7.1.35), encoded by BUD16 [YEL029C].
- oxygen + pyridoxine 5'-phosphate → hydrogen peroxide + pyridoxal 5'-phosphate in the cytoplasm. pyridoxine 5'-phosphate oxidase (EC 1.4.3.5), encoded by PDX3 [YBR035C]. rxnDirection curated (PR #227)

Subsystem: Vitamin b6 metabolism